Pantothenate and CoA biosynthesis in Salmonella pullorum (strain RKS5078 / SGSC2294)
Subsystem of Path2Models BMID000000140979, a genome-scale metabolic model of Salmonella pullorum (strain RKS5078 / SGSC2294). It holds 22 reactions and 43 genes.
The model assigns no subsystems; reactions are grouped by the KEGG pathway of their KEGG reaction, so a group may be only a fragment of its pathway. Arrows are two-way because the pipeline did not curate directions.

1. pyruvate:pyruvate acetaldehydetransferase (decarboxylating), EC 2.2.1.6, 4.1.3.18
   H(+) + 2 pyruvate <=> CO(2) + 2-acetyllactate  (intracellular)
   Genes: SPUL_0124 or SPUL_3522 or SPUL_3771 or SPUL_3772 or MetaCyc_GH9O_146_MONOMER or MetaCyc_GH9O_147_MONOMER or MetaCyc_GH9O_4707_MONOMER or MetaCyc_GH9O_4708_MONOMER or MetaCyc_GH9O_4836_MONOMER or MetaCyc_GH9O_4837_MONOMER

2. 2,3-Dihydroxy-3-methylbutanoate:NADP+ oxidoreductase (isomerizing), EC 1.1.1.86
   H(+) + 2-acetyllactate + NADPH <=> NADP(+) + 2,3-dihydroxy-3-methylbutanoate  (intracellular)
   Genes: SPUL_3515 or MetaCyc_GH9O_4844_MONOMER

3. 2,3-Dihydroxy-3-methylbutanoate hydro-lyase, EC 4.2.1.9
   2,3-dihydroxy-3-methylbutanoate <=> H2O + 3-methyl-2-oxobutanoate  (intracellular)
   Genes: SPUL_3520 or SPUL_4049 or MetaCyc_GH9O_4839_MONOMER

4. L-Valine:2-oxoglutarate aminotransferase, EC 2.6.1.42, 2.6.1.6
   3-methyl-2-oxobutanoate + L-glutamate <=> L-valine zwitterion + 2-oxoglutarate  (intracellular)
   Genes: SPUL_3521 or SPUL_0557 or SPUL_3900 or MetaCyc_GH9O_4838_MONOMER

5. 5,10-Methylenetetrahydrofolate:3-methyl-2-oxobutanoate hydroxymethyltransferase, EC 2.1.2.11
   (6R)-5,10-methylenetetrahydrofolate + H2O + 3-methyl-2-oxobutanoate <=> (6S)-5,6,7,8-tetrahydrofolate + 2-dehydropantoate  (intracellular)
   Genes: SPUL_0198 or MetaCyc_GH9O_224_MONOMER

6. (R)-Pantoate:NADP+ 2-oxidoreductase, EC 1.1.1.169
   H(+) + NADPH + 2-dehydropantoate <=> NADP(+) + (R)-pantoate  (intracellular)
   Genes: SPUL_0300 or SPUL_2533 or MetaCyc_GH9O_351_MONOMER

7. (R)-Pantoate:beta-alanine ligase (AMP-forming), EC 6.3.2.1
   H(+) + diphosphate(3-) + AMP + (R)-pantothenate <=> beta-alanine zwitterion + ATP + (R)-pantoate  (intracellular)
   Genes: SPUL_0197 or MetaCyc_GH9O_222_MONOMER

8. L-aspartate 1-carboxy-lyase (beta-alanine-forming), EC 4.1.1.11, 4.1.1.15
   H(+) + L-aspartate(1-) <=> CO(2) + beta-alanine zwitterion  (intracellular)
   Genes: SPUL_0196 or MetaCyc_GH9O_221_MONOMER

9. Pantothenate amidohydrolase, EC 3.5.1.22
   H2O + (R)-pantothenate <=> beta-alanine zwitterion + (R)-pantoate  (intracellular)
   Genes: SPUL_0197

10. (R)-4-phosphopantoate:beta-alanine ligase (AMP-forming), EC 6.3.2.36
   H(+) + diphosphate(3-) + AMP + (R)-4'-phosphopantothenate <=> beta-alanine zwitterion + (R)-4-phosphonatopantoate + ATP  (intracellular)
   Genes: MetaCyc_GH9O_4618_MONOMER

11. N-[(R)-4'-Phosphopantothenoyl]-L-cysteine carboxy-lyase, EC 4.1.1.36
   H(+) + N-[(R)-4-phosphonatopantothenoyl]-L-cysteinate <=> CO(2) + D-pantetheine 4'-phosphate  (intracellular)
   Genes: SPUL_3834 or MetaCyc_GH9O_4618_MONOMER

12. [Acyl-carrier-protein] 4'-pantetheine-phosphohydrolase, EC 3.1.4.14
   H2O + holo-[acyl-carrier protein] <=> apo-[acyl-carrier protein] + D-pantetheine 4'-phosphate  (intracellular)
   Genes: SPUL_2566 or MetaCyc_GH9O_3177_MONOMER

13. CoA:apo-[acyl-carrier-protein] pantetheinephosphotransferase, EC 2.7.8.-, 2.7.8.7
   CoA + apo-[acyl-carrier protein] <=> adenosine 3',5'-bisphosphate + holo-[acyl-carrier protein]  (intracellular)
   Genes: SPUL_0296 or SPUL_3992 or MetaCyc_GH9O_347_MONOMER or MetaCyc_GH9O_4438_MONOMER

14. ATP:pantothenate 4'-phosphotransferase, EC 2.7.1.33, 2.7.1.34
   H(+) + D-pantetheine 4'-phosphate + ADP <=> pantetheine + ATP  (intracellular)
   Genes: SPUL_3442

15. ATP:pantetheine-4'-phosphate adenylyltransferase, EC 2.7.7.3
   H(+) + ATP + D-pantetheine 4'-phosphate <=> diphosphate(3-) + 3'-dephospho-CoA(2-)  (intracellular)
   Genes: SPUL_3839 or MetaCyc_GH9O_4613_MONOMER

16. ATP:dephospho-CoA 3'-phosphotransferase, EC 2.7.1.24
   H(+) + CoA + ADP <=> ATP + 3'-dephospho-CoA(2-)  (intracellular)
   Genes: SPUL_0150 or MetaCyc_GH9O_174_MONOMER

17. Dephospho-CoA nucleotidohydrolase, EC 3.6.1.9
   H2O + 3'-dephospho-CoA(2-) <=> 2 H(+) + AMP + D-pantetheine 4'-phosphate  (intracellular)
   Genes: SPUL_3839

18. (R)-4'-Phosphopantothenate:L-cysteine ligase, EC 6.3.2.5
   H(+) + diphosphate(3-) + AMP + N-[(R)-4-phosphonatopantothenoyl]-L-cysteinate <=> ATP + (R)-4'-phosphopantothenate + L-cysteine zwitterion  (intracellular)
   Genes: SPUL_3834

19. (R)-4'-Phosphopantothenate:L-cysteine ligase, EC 6.3.2.5
   (R)-4'-phosphopantothenate + L-cysteine zwitterion + CTP(3-) <=> H(+) + diphosphate(3-) + CMP + N-[(R)-4-phosphonatopantothenoyl]-L-cysteinate  (intracellular)
   Genes: SPUL_3834 or MetaCyc_GH9O_4618_MONOMER

20. ATP:pantothenate 4'-phosphotransferase, EC 2.7.1.33
   H(+) + N-[(R)-4-phosphonatopantothenoyl]-L-cysteinate + ADP <=> ATP + N-[(R)-pantothenoyl]-L-cysteinate  (intracellular)
   Genes: SPUL_3442

21. ATP:pantothenate 4'-phosphotransferase, EC 2.7.1.33
   H(+) + (R)-4'-phosphopantothenate + ADP <=> ATP + (R)-pantothenate  (intracellular)
   Genes: SPUL_3442 or MetaCyc_GH9O_5116_MONOMER

22. 5,6-Dihydrouracil:NAD+ oxidoreductase, EC 1.3.1.1
   H(+) + NADH(2-) + uracil <=> 5,6-dihydrouracil + NAD(+)  (intracellular)
   Genes: MetaCyc_GH9O_827_MONOMER

Genes: SPUL_3521, SPUL_0557, SPUL_3900, MetaCyc_GH9O_4838_MONOMER, SPUL_3520, SPUL_4049, MetaCyc_GH9O_4839_MONOMER, SPUL_0124, SPUL_3522, SPUL_3771, SPUL_3772, MetaCyc_GH9O_146_MONOMER, MetaCyc_GH9O_147_MONOMER, MetaCyc_GH9O_4707_MONOMER, MetaCyc_GH9O_4708_MONOMER, MetaCyc_GH9O_4836_MONOMER, MetaCyc_GH9O_4837_MONOMER, SPUL_0197, MetaCyc_GH9O_222_MONOMER, SPUL_0196, MetaCyc_GH9O_221_MONOMER, SPUL_0150, MetaCyc_GH9O_174_MONOMER, SPUL_0296, SPUL_3992, MetaCyc_GH9O_347_MONOMER, MetaCyc_GH9O_4438_MONOMER, SPUL_2566, MetaCyc_GH9O_3177_MONOMER, SPUL_3442, SPUL_3834, MetaCyc_GH9O_4618_MONOMER, MetaCyc_GH9O_5116_MONOMER, SPUL_0300, SPUL_2533, MetaCyc_GH9O_351_MONOMER, SPUL_0198, MetaCyc_GH9O_224_MONOMER, SPUL_3515, MetaCyc_GH9O_4844_MONOMER, SPUL_3839, MetaCyc_GH9O_4613_MONOMER, MetaCyc_GH9O_827_MONOMER